Metabolite Repair in an organism or community that the file does not name
Subsystem of SRR9222246.asm1 (Gibbons-Lab/2021_microbiome_course_data), a genome-scale metabolic model of an organism or community that the file does not name. It holds 8 reactions and 1 gene.
The model file names no subsystems; reactions are grouped by the subsystem or pathway that their identifiers have in BiGG, VMH, KEGG or MetaCyc, so a group may be only a fragment of its pathway.

1. NADH hydratase (NADHHR)
   H2O + NADH => (R)-NADHX  (cytosol)
   Genes: k141_23_75 (can also be spontaneous)

2. NADHX epimerase (NADHXE)
   Adenosine 5'-(3-{5-[(2S)-5-carbamoyl-2-hydroxy-3,4-dihydropyridin-1-yl]-5-deoxy-?-D-ribofuranosyl} dihydrogen diphosphate) <=> (R)-NADHX  (cytosol)

3. NADH hydratase (NADHHS)
   H2O + NADH => Adenosine 5'-(3-{5-[(2S)-5-carbamoyl-2-hydroxy-3,4-dihydropyridin-1-yl]-5-deoxy-?-D-ribofuranosyl} dihydrogen diphosphate)  (cytosol)
   Genes: k141_23_75 (can also be spontaneous)

4. NADHX dehydratase (NADHXD)
   ADP + Adenosine 5'-(3-{5-[(2S)-5-carbamoyl-2-hydroxy-3,4-dihydropyridin-1-yl]-5-deoxy-?-D-ribofuranosyl} dihydrogen diphosphate) => AMP + H+ + NADH + Phosphate  (cytosol)

5. NADPH hydratase (NADPHHR)
   H2O + NADPH => (R)-NADPHX  (cytosol)
   Genes: k141_23_75 (can also be spontaneous)

6. NADPHX epimerase (NADPHXE)
   (R)-NADPHX <=> (S)-NADPHX  (cytosol)

7. NADPHX dehydratase (NADPHXD)
   ADP + (S)-NADPHX => AMP + H+ + NADPH + Phosphate  (cytosol)

8. NADPH hydratase (NADPHHS)
   H2O + NADPH => (S)-NADPHX  (cytosol)
   Genes: k141_23_75 (can also be spontaneous)